One subsystem of 1196184.3 (emmamglass/PATHGENN), a genome-scale metabolic model of Listeria monocytogenes serotype 1/2a str. 08-6997: 8 reactions and 18 genes.
The model file names no subsystems; reactions are grouped by the subsystem or pathway that their identifiers have in BiGG, VMH, KEGG or MetaCyc, so a group may be only a fragment of its pathway.
The model names genes by KEGG entries, such as coh:EAV92_22245. These are probably homologs, not this organism's own genes.

1. Phosphatidylglycerol:Membrane-Derived-Oligosaccharide-D-Glucose Glycerophosphotransferase, EC 2.7.8.20
   Phosphatidylglycerol + Diglucosyl-diacylglycerol <=> Glycerophosphoglycoglycerolipid + 1,2-Diacyl-sn-glycerol  (cytosol)
   Genes: coh:EAV92_22245 or lmo:lmo0927 or orn:DV701_17895

2. Diacylglycerol Acylhydrolase, EC 3.1.1.3, 3.1.1.79
   H2O + 1,2-Diacyl-sn-glycerol <=> Carboxylic acid + H+ + Glyceride  (cytosol)
   Genes: rhs:A3Q41_00942

3. Monoacylglycerol Acylhydrolase, EC 3.1.1.23, 3.1.1.79
   Glyceride + H2O <=> Carboxylic acid + Glycerol + H+  (cytosol)
   Genes: nwa:Nwat_1245 or rhs:A3Q41_01757 or thb:N186_08475 or spik:EXU85_12640 or ttz:FHG85_12130

4. ATP:glycerol 3-phosphotransferase, EC 2.7.1.30
   ATP + Glycerol <=> ADP + H+ + Glycerol-3-phosphate  (cytosol)
   Genes: lmo:lmo1538 or lmn:LM5578_1116

5. Glycerol:Nad+ 2-Oxidoreductase, EC 1.1.1.6
   NAD + Glycerol <=> NADH + H+ + Glycerone  (cytosol)
   Genes: lmo:lmo0344 or tfr:BR63_18785

6. UDPglucose:1,2-diacylglycerol 3-D-glucosyltransferase, EC 2.4.1.157, 2.4.1.336
   UDP-glucose + 1,2-Diacyl-sn-glycerol <=> Glcbeta1->3acyl2Gro + UDP  (cytosol)
   Genes: gob:Gobs_4704

7. ATP:1,2-diacylglycerol 3-phosphotransferase, EC 2.7.1.107
   ATP + 1,2-Diacyl-sn-glycerol <=> 1,2-diacyl-sn-glycerol 3-phosphate + ADP + H+  (cytosol)
   Genes: bmur:ABE28_001040 or bcy:Bcer98_0300 or lmo:lmo1753 or apr:Apre_0330

8. Triacylglycerol acylhydrolase, EC 3.1.1.3
   Triglyceride + H2O <=> 1,2-Diacyl-sn-glycerol + Fatty acid + H+  (cytosol)
   Genes: rhs:A3Q41_00942

Genes: nwa:Nwat_1245, rhs:A3Q41_01757, thb:N186_08475, spik:EXU85_12640, ttz:FHG85_12130, coh:EAV92_22245, lmo:lmo0927, orn:DV701_17895, lmo:lmo1538, lmn:LM5578_1116, rhs:A3Q41_00942, gob:Gobs_4704, lmo:lmo0344, tfr:BR63_18785, bmur:ABE28_001040, bcy:Bcer98_0300, lmo:lmo1753, apr:Apre_0330

Subsystem: Glycerolipid metabolism